Reactions with no subsystem in Pseudomonas fluorescens (part 1 of 3)
Subsystem of Pseudomonas_fluorescens_SBW25_SEED_model (auz107/DS_Lab), a genome-scale metabolic model of Pseudomonas fluorescens. It holds 363 reactions and 339 genes.

reaction | equation | compartment | EC | gene rule | PMID
rxn08851_c0: Lysophospholipase L2 (2-acylglycerophosphoglycerol, n-C18:1) | H2O + 2-Acyl-sn-glycero-3-phosphoglycerol octadec-11-enoyl <=> octadecenoate + H+ + Glycerophosphoglycerol | cytosol_0 | 3.1.1.5 | kb|g.392.peg.5793 or kb|g.392.peg.4985 | -
rxn08814_c0: Lysophospholipase L1 (2-acylglycerophosphoglycerol, n-C16:1) (periplasm) | 1-Acyl-sn-glycero-3-phosphoglycerol hexadec-9-enoyl + H2O <=> H+ + hexadecenoate + Glycerophosphoglycerol | cytosol_0 | 3.1.1.5 | kb|g.392.peg.5793 or kb|g.392.peg.4985 | -
rxn08816_c0: Lysophospholipase L1 (2-acylglycerophosphoglycerol, n-C18:1) (periplasm) | 1-Acyl-sn-glycero-3-phosphoglycerol octadec-11-enoyl + H2O <=> octadecenoate + H+ + Glycerophosphoglycerol | cytosol_0 | 3.1.1.5 | kb|g.392.peg.5793 or kb|g.392.peg.4985 | -
rxn08812_c0: Lysophospholipase L1 (2-acylglycerophosphoglycerol, n-C14:1) (periplasm) | H2O + 1-Acyl-sn-glycero-3-phosphoglycerol tetradec-7-enoyl <=> H+ + tetradecenoate + Glycerophosphoglycerol | cytosol_0 | 3.1.1.5 | kb|g.392.peg.5793 or kb|g.392.peg.4985 | -
rxn08669_c0: Glycerophosphodiester phosphodiesterase (Glycerophosphoglycerol) | H2O + Glycerophosphoglycerol => Glycerol-3-phosphate + Glycerol | cytosol_0 | 3.1.4.46 | kb|g.392.peg.4276 or kb|g.392.peg.971 | -
rxn08800_c0: Lysophospholipase L1 (2-acylglycerophosphotidate, n-C16:1) (periplasm) | H2O + 1-hexadec-9-enoyl-sn-glycerol 3-phosphate <=> H+ + hexadecenoate + Glycerol-3-phosphate | cytosol_0 | 3.1.1.5 | kb|g.392.peg.5793 or kb|g.392.peg.4985 | -
rxn08823_c0: Lysophospholipase L2 (2-acylglycerophosphotidate, n-C18:1) | 2-octadec-11-enoyl-sn-glycerol 3-phosphate + H2O <=> octadecenoate + H+ + Glycerol-3-phosphate | cytosol_0 | 3.1.1.5 | kb|g.392.peg.5793 or kb|g.392.peg.4985 | -
rxn10259_c0: isoheptadecanoyl-CDPdiacylglycerol:sn-glycerol-3-phosphate 3-phosphatidyltransferase | CDP-1,2-diisoheptadecanoylglycerol + Glycerol-3-phosphate <=> Diisoheptadecanoylphosphatidylglycerophosphate + CMP | cytosol_0 | 2.7.8.5 | kb|g.392.peg.1737 or kb|g.392.peg.5129 | -
rxn10265_c0: isoheptadecanoyl-Phosphatidylglycerophosphate phosphohydrolase | H2O + Diisoheptadecanoylphosphatidylglycerophosphate => H+ + Phosphate + Diisoheptadecanoylphosphatidylglycerol | cytosol_0 | 3.1.3.27 | unknown gene | -
rxn10337_c0: isoheptadecanoyl-cardiolipin synthase | 2 Diisoheptadecanoylphosphatidylglycerol <=> Isoheptadecanoylcardiolipin (B. subtilis) + Glycerol | cytosol_0 | - | kb|g.392.peg.5111 or kb|g.392.peg.238 or kb|g.392.peg.5246 or kb|g.392.peg.5711 | -
rxn10340_c0: isopentadecanoyl-cardiolipin synthase | 2 Diisopentadecanoylphosphatidylglycerol <=> Isopentadecanoylcardiolipin (B. subtilis) + Glycerol | cytosol_0 | - | kb|g.392.peg.5111 or kb|g.392.peg.238 or kb|g.392.peg.5246 or kb|g.392.peg.5711 | -
rxn10334_c0: palmitoyl-cardiolipin synthase | 2 Phosphatidylglycerol dihexadecanoyl <=> Palmitoylcardiolipin (B. subtilis) + Glycerol | cytosol_0 | - | kb|g.392.peg.5111 or kb|g.392.peg.238 or kb|g.392.peg.5246 or kb|g.392.peg.5711 | -
rxn10338_c0: anteisoheptadecanoyl-cardiolipin synthase | 2 Dianteisoheptadecanoylphosphatidylglycerol <=> Anteisoheptadecanoylcardiolipin (B. subtilis) + Glycerol | cytosol_0 | - | kb|g.392.peg.5111 or kb|g.392.peg.238 or kb|g.392.peg.5246 or kb|g.392.peg.5711 | -
rxn10341_c0: anteisopentadecanoyl-cardiolipin synthase | 2 Dianteisopentadecanoylphosphatidylglycerol <=> Anteisopentadecanoylcardiolipin (B. subtilis) + Glycerol | cytosol_0 | - | kb|g.392.peg.5111 or kb|g.392.peg.238 or kb|g.392.peg.5246 or kb|g.392.peg.5711 | -
rxn10335_c0: myristoyl-cardiolipin synthase | 2 Phosphatidylglycerol ditetradecanoyl <=> Myristoylcardiolipin (B. subtilis) + Glycerol | cytosol_0 | - | kb|g.392.peg.5111 or kb|g.392.peg.238 or kb|g.392.peg.5246 or kb|g.392.peg.5711 | -
rxn10342_c0: isohexadecanoyl-cardiolipin synthase | 2 Diisohexadecanoylphosphatidylglycerol <=> Isohexadecanoylcardiolipin (B. subtilis) + Glycerol | cytosol_0 | - | kb|g.392.peg.5111 or kb|g.392.peg.238 or kb|g.392.peg.5246 or kb|g.392.peg.5711 | -
rxn10339_c0: isotetradecanoyl-cardiolipin synthase | 2 Diisotetradecanoylphosphatidylglycerol <=> Isotetradecanoylcardiolipin (B. subtilis) + Glycerol | cytosol_0 | - | kb|g.392.peg.5111 or kb|g.392.peg.238 or kb|g.392.peg.5246 or kb|g.392.peg.5711 | -
rxn10336_c0: stearoyl-cardiolipin synthase | 2 Phosphatidylglycerol dioctadecanoyl <=> Stearoylcardiolipin (B. subtilis) + Glycerol | cytosol_0 | - | kb|g.392.peg.5111 or kb|g.392.peg.238 or kb|g.392.peg.5246 or kb|g.392.peg.5711 | -
biomass0: GramNegativeBiomass auto biomass | 0.010648 Dianteisoheptadecanoylphosphatidylglycerol + 0.00309647 FAD + 0.00309647 2-Demethylmenaquinone 8 + 0.241799 L-Isoleucine + 0.50987 Glycine + 0.010648 Diisoheptadecanoylphosphatidylethanolamine + 0.00309647 NADP + 0.427934 L-Alanine + Protein biosynthesis + 0.0761465 L-Cysteine + 0.010648 Diisoheptadecanoylphosphatidylglycerol + 0.00309647 Zn2+ + 0.0250106 core oligosaccharide lipid A + 35.5403 H2O + 0.127801 L-Methionine + 0.154519 L-Phenylalanine + 0.0192444 dGTP + 0.0250106 Peptidoglycan polymer (n subunits) + 0.120677 L-Tyrosine + 0.00309647 CoA + 0.010648 Dianteisoheptadecanoylphosphatidylethanolamine + 0.00309647 Siroheme + 0.135407 GTP + 0.00309647 Cl- + 0.00309647 5-Methyltetrahydrofolate + 0.184355 L-Proline + 0.0908319 UTP + 0.00309647 Tetrahydrofolate + 0.00309647 Cu2+ + 0.352233 L-Valine + 0.010648 Stearoylcardiolipin (B. subtilis) + 0.00309647 10-Formyltetrahydrofolate + 0.375389 L-Leucine + 0.00309647 Spermidine + 0.00309647 Mn2+ + 0.00309647 Mg + 0.200831 L-Aspartate + 0.211073 L-Threonine + 0.285438 L-Lysine + 0.00309647 Putrescine + 0.00309647 Sulfate + 0.010648 Phosphatidylglycerol dioctadecanoyl + 0.010648 Isoheptadecanoylcardiolipin (B. subtilis) + 0.0792636 L-Histidine + 0.0472019 L-Tryptophan + RNA transcription + 0.00309647 TPP + 0.200831 L-Asparagine + 0.0250106 Bactoprenyl diphosphate + 0.179456 L-Serine + 0.219088 L-Glutamine + DNA replication + 0.00309647 Riboflavin + 0.00309647 Ca2+ + 0.0192444 dCTP + 0.00309647 Fe2+ + 0.010648 Anteisoheptadecanoylcardiolipin (B. subtilis) + 0.00309647 GSH + 0.00309647 Pyridoxal phosphate + 0.00309647 NAD + 0.00309647 Calomide + 0.00309647 Menaquinone 8 + 0.0127936 TTP + 0.00309647 Co2+ + 0.00309647 K+ + 0.0127936 dATP + 0.00309647 Ubiquinone-8 + 40.1102 ATP + 0.00309647 fe3 + 0.00309647 ACP + 0.00309647 S-Adenosyl-L-methionine + 0.0841036 CTP + 0.010648 phosphatidylethanolamine dioctadecanoyl + 0.246697 L-Arginine + 0.00309647 Heme + 0.219088 L-Glutamate => 40 ADP + 0.0250106 Peptidoglycan polymer (n-1 subunits) + 0.00309647 Dimethylbenzimidazole + 40 H+ + 0.00309647 Cobinamide + 0.00309647 apo-ACP + Biomass + 0.484594 PPi + 39.9969 Phosphate | cytosol_0 | - | - | -
rxn10199_c0: Peptidoglycan subunit synthesis | Peptidoglycan polymer (n-1 subunits) + Undecaprenyl-diphospho-N-acetylmuramoyl--N-acetylglucosamine-L-ala-D-glu-meso-2-6-diaminopimeloyl-D-ala-D-ala <=> Bactoprenyl diphosphate + Peptidoglycan polymer (n subunits) | cytosol_0 | - | kb|g.392.peg.5286 or kb|g.392.peg.5571 or kb|g.392.peg.4591 | -
rxn10206_c0: anteisoheptadecanoyl-glycerol-3-phosphate O-acyltransferase | fa12coa + Glycerol-3-phosphate => 1-anteisoheptadecanoyl-sn-glycerol 3-phosphate + CoA | cytosol_0 | 2.3.1.15 | (kb|g.392.peg.5004 and kb|g.392.peg.4338) or kb|g.392.peg.458 | -
rxn10215_c0: anteisoheptadecanoyl-1-acylglycerol-3-phosphate O-acyltransferase | 1-anteisoheptadecanoyl-sn-glycerol 3-phosphate + fa12coa => 1,2-dianteisoheptadecanoyl-sn-glycerol 3-phosphate + CoA | cytosol_0 | 2.3.1.51 | kb|g.392.peg.1632 or kb|g.392.peg.5951 or kb|g.392.peg.65 or kb|g.392.peg.4170 | -
rxn10221_c0: anteisoheptadecanoyl-phosphatidate cytidylyltransferase | 1,2-dianteisoheptadecanoyl-sn-glycerol 3-phosphate + CTP <=> CDP-1,2-dianteisoheptadecanoylglycerol + PPi | cytosol_0 | 2.7.7.41 | kb|g.392.peg.449 or kb|g.392.peg.5810 | -
rxn10227_c0: anteisoheptadecanoyl-CDPdiacylglycerol-serine O-phosphatidyltransferase | CDP-1,2-dianteisoheptadecanoylglycerol + L-Serine => Dianteisoheptadecanoylphosphatidylserine + H+ + CMP | cytosol_0 | 2.7.8.8 | kb|g.392.peg.4317 or kb|g.392.peg.2279 | -
rxn10233_c0: anteisoheptadecanoyl-phosphatidylserine decarboxylase | Dianteisoheptadecanoylphosphatidylserine + 2 H+ <=> Dianteisoheptadecanoylphosphatidylethanolamine + CO2 | cytosol_0 | 4.1.1.65 | kb|g.392.peg.5712 | -
rxn10260_c0: anteisoheptadecanoyl-CDPdiacylglycerol:sn-glycerol-3-phosphate 3-phosphatidyltransferase | CDP-1,2-dianteisoheptadecanoylglycerol + Glycerol-3-phosphate <=> Dianteisoheptadecanoylphosphatidylglycerophosphate + CMP | cytosol_0 | 2.7.8.5 | kb|g.392.peg.1737 or kb|g.392.peg.5129 | -
rxn10266_c0: anteisoheptadecanoyl-Phosphatidylglycerophosphate phosphohydrolase | Dianteisoheptadecanoylphosphatidylglycerophosphate + H2O => Dianteisoheptadecanoylphosphatidylglycerol + H+ + Phosphate | cytosol_0 | 3.1.3.27 | unknown gene | -
rxn10254_c0: anteisoheptadecanoyl-Diacylglycerol kinase | 1,2-Dianteisoheptadecanoyl-sn-glycerol + ATP <=> 1,2-dianteisoheptadecanoyl-sn-glycerol 3-phosphate + ADP | cytosol_0 | 2.7.1.107 | kb|g.392.peg.306 | -
rxn08822_c0: Lysophospholipase L2 (2-acylglycerophosphotidate, n-C18:0) | 2-octadecanoyl-sn-glycerol 3-phosphate + H2O <=> ocdca + H+ + Glycerol-3-phosphate | cytosol_0 | 3.1.1.5 | kb|g.392.peg.5793 or kb|g.392.peg.4985 | -
rxn10203_c0: myristoyl-glycerol-3-phosphate O-acyltransferase | Myristoyl-CoA + Glycerol-3-phosphate => 1-tetradecanoyl-sn-glycerol 3-phosphate + CoA | cytosol_0 | 2.3.1.15 | (kb|g.392.peg.5004 and kb|g.392.peg.4338) or kb|g.392.peg.458 | -
rxn10212_c0: myristoyl-1-acylglycerol-3-phosphate O-acyltransferase | 1-tetradecanoyl-sn-glycerol 3-phosphate + Myristoyl-CoA => 1,2-ditetradecanoyl-sn-glycerol 3-phosphate + CoA | cytosol_0 | 2.3.1.51 | kb|g.392.peg.1632 or kb|g.392.peg.5951 or kb|g.392.peg.65 or kb|g.392.peg.4170 | -
rxn08295_c0: diacylglycerol kinase (n-C14:0) | ATP + 1,2-Diacyl-sn-glycerol ditetradecanoyl <=> 1,2-ditetradecanoyl-sn-glycerol 3-phosphate + ADP | cytosol_0 | 2.7.1.107 | kb|g.392.peg.306 | -
rxn08307_c0: CDP-diacylglycerol synthetase (n-C14:0) | 1,2-ditetradecanoyl-sn-glycerol 3-phosphate + CTP <=> CDP-1,2-ditetradecanoylglycerol + PPi | cytosol_0 | 2.7.7.41 | kb|g.392.peg.449 or kb|g.392.peg.5810 | -
rxn09206_c0: Phosphatidylserine syntase (n-C14:0) | CDP-1,2-ditetradecanoylglycerol + L-Serine => phosphatidylserine ditetradecanoyl + H+ + CMP | cytosol_0 | 2.7.8.8 | kb|g.392.peg.4317 or kb|g.392.peg.2279 | -
rxn09198_c0: Phosphatidylserine decarboxylase (n-C14:0) | phosphatidylserine ditetradecanoyl + 2 H+ <=> CO2 + phosphatidylethanolamine ditetradecanoyl | cytosol_0 | 4.1.1.65 | kb|g.392.peg.5712 | -
rxn09109_c0: Phosphatidylglycerol synthase (n-C14:0) | CDP-1,2-ditetradecanoylglycerol + Glycerol-3-phosphate <=> Phosphatidylglycerophosphate ditetradecanoyl + CMP | cytosol_0 | 2.7.8.5 | kb|g.392.peg.1737 or kb|g.392.peg.5129 | -
rxn08797_c0: Lysophospholipase L1 (2-acylglycerophosphotidate, n-C14:0) (periplasm) | 1-tetradecanoyl-sn-glycerol 3-phosphate + H2O <=> H+ + Glycerol-3-phosphate + Myristic acid | cytosol_0 | 3.1.1.5 | kb|g.392.peg.5793 or kb|g.392.peg.4985 | -
rxn08549_c0: glycerol-3-phosphate acyltransferase (C16:0) | Glycerol-3-phosphate + Palmitoyl-ACP => ACP + 1-hexadecanoyl-sn-glycerol 3-phosphate | cytosol_0 | 2.3.1.15 | (kb|g.392.peg.5004 and kb|g.392.peg.4338) or kb|g.392.peg.458 | -
rxn05408_c0: 2-methylpropionyl-CoA:[acyl-carrier-protein] transferase | ACP + Isobutyryl-CoA <=> CoA + isobutyryl-ACP | cytosol_0 | 2.3.1.0 | kb|g.392.peg.4419 | -
rxn05409_c0: 2-methylpropionyl-ACP:malonyl-[acyl-carrier-protein] C-acyltransferase (decarboxylating) | H+ + Malonyl-acyl-carrierprotein- + isobutyryl-ACP => ACP + CO2 + 4-methyl-3-oxo-pentanoyl-ACP | cytosol_0 | 2.3.1.0 | (kb|g.392.peg.3081 or kb|g.392.peg.2136 or kb|g.392.peg.4312 or kb|g.392.peg.299 or kb|g.392.peg.513) and (kb|g.392.peg.4032 or kb|g.392.peg.2043 or kb|g.392.peg.2486) | -
rxn05453_c0: 13-methyl-tetra-decanoyl-ACP:[acyl-carrier-protein] transferase | 13-methyl-tetra-decanoyl-ACP + CoA <=> ACP + fa3coa | cytosol_0 | 2.3.1.0 | kb|g.392.peg.4419 | -
rxn10217_c0: isopentadecanoyl-1-acylglycerol-3-phosphate O-acyltransferase | 1-isopentadecanoyl-sn-glycerol 3-phosphate + fa3coa => 1,2-diisopentadecanoyl-sn-glycerol 3-phosphate + CoA | cytosol_0 | 2.3.1.51 | kb|g.392.peg.1632 or kb|g.392.peg.5951 or kb|g.392.peg.65 or kb|g.392.peg.4170 | -
rxn10256_c0: isopentadecanoyl-Diacylglycerol kinase | ATP + 1,2-Diisopentadecanoyl-sn-glycerol <=> 1,2-diisopentadecanoyl-sn-glycerol 3-phosphate + ADP | cytosol_0 | 2.7.1.107 | kb|g.392.peg.306 | -
rxn10223_c0: isopentadecanoyl-phosphatidate cytidylyltransferase | 1,2-diisopentadecanoyl-sn-glycerol 3-phosphate + CTP <=> PPi + CDP-1,2-diisopentadecanoylglycerol | cytosol_0 | 2.7.7.41 | kb|g.392.peg.449 or kb|g.392.peg.5810 | -
rxn10229_c0: isopentadecanoyl-CDPdiacylglycerol-serine O-phosphatidyltransferase | L-Serine + CDP-1,2-diisopentadecanoylglycerol => H+ + Diisopentadecanoylphosphatidylserine + CMP | cytosol_0 | 2.7.8.8 | kb|g.392.peg.4317 or kb|g.392.peg.2279 | -
rxn10235_c0: isopentadecanoyl-phosphatidylserine decarboxylase | 2 H+ + Diisopentadecanoylphosphatidylserine <=> Diisopentadecanoylphosphatidylethanolamine + CO2 | cytosol_0 | 4.1.1.65 | kb|g.392.peg.5712 | -
rxn10262_c0: isopentadecanoyl-CDPdiacylglycerol:sn-glycerol-3-phosphate 3-phosphatidyltransferase | Glycerol-3-phosphate + CDP-1,2-diisopentadecanoylglycerol <=> Diisopentadecanoylphosphatidylglycerophosphate + CMP | cytosol_0 | 2.7.8.5 | kb|g.392.peg.1737 or kb|g.392.peg.5129 | -
rxn10208_c0: isopentadecanoyl-glycerol-3-phosphate O-acyltransferase | Glycerol-3-phosphate + fa3coa => 1-isopentadecanoyl-sn-glycerol 3-phosphate + CoA | cytosol_0 | 2.3.1.15 | (kb|g.392.peg.5004 and kb|g.392.peg.4338) or kb|g.392.peg.458 | -
rxn05452_c0: 14-methyl-hexa-decanoyl-ACP:[acyl-carrier-protein] transferase | 14-methyl-hexa-decanoyl-ACP + CoA <=> fa12coa + ACP | cytosol_0 | 2.3.1.0 | kb|g.392.peg.4419 | -
rxn05459_c0: stearyl-ACP:[acyl-carrier-protein] transferase | Octodecanoyl-ACP + CoA <=> ACP + strcoa | cytosol_0 | 2.3.1.3 | kb|g.392.peg.4419 | -
rxn10213_c0: stearoyl-1-acylglycerol-3-phosphate O-acyltransferase | 1-octadecanoyl-sn-glycerol 3-phosphate + strcoa => 1,2-dioctadecanoyl-sn-glycerol 3-phosphate + CoA | cytosol_0 | 2.3.1.51 | kb|g.392.peg.1632 or kb|g.392.peg.5951 or kb|g.392.peg.65 or kb|g.392.peg.4170 | -
rxn08311_c0: CDP-diacylglycerol synthetase (n-C18:0) | 1,2-dioctadecanoyl-sn-glycerol 3-phosphate + CTP <=> CDP-1,2-dioctadecanoylglycerol + PPi | cytosol_0 | 2.7.7.41 | kb|g.392.peg.449 or kb|g.392.peg.5810 | -
rxn09210_c0: Phosphatidylserine syntase (n-C18:0) | CDP-1,2-dioctadecanoylglycerol + L-Serine => H+ + phosphatidylserine dioctadecanoyl + CMP | cytosol_0 | 2.7.8.8 | kb|g.392.peg.4317 or kb|g.392.peg.2279 | -
rxn09202_c0: Phosphatidylserine decarboxylase (n-C18:0) | 2 H+ + phosphatidylserine dioctadecanoyl <=> phosphatidylethanolamine dioctadecanoyl + CO2 | cytosol_0 | 4.1.1.65 | kb|g.392.peg.5712 | -
rxn09113_c0: Phosphatidylglycerol synthase (n-C18:0) | CDP-1,2-dioctadecanoylglycerol + Glycerol-3-phosphate <=> Phosphatidylglycerophosphate dioctadecanoyl + CMP | cytosol_0 | 2.7.8.5 | kb|g.392.peg.1737 or kb|g.392.peg.5129 | -
rxn09106_c0: phosphatidylglycerol phosphate phosphatase (n-C18:0) | H2O + Phosphatidylglycerophosphate dioctadecanoyl => H+ + Phosphate + Phosphatidylglycerol dioctadecanoyl | cytosol_0 | 3.1.3.27 | unknown gene | -
rxn08299_c0: diacylglycerol kinase (n-C18:0) | ATP + 1,2-Diacyl-sn-glycerol dioctadecanoyl <=> 1,2-dioctadecanoyl-sn-glycerol 3-phosphate + ADP | cytosol_0 | 2.7.1.107 | kb|g.392.peg.306 | -
rxn05383_c0: 3-methylbutanoyl-CoA:[acyl-carrier-protein] transferase | ACP + Isovaleryl-CoA <=> isovaleryl-ACP + CoA | cytosol_0 | 2.3.1.0 | kb|g.392.peg.4419 | -
rxn05384_c0: 3-methylbutanoyl-ACP:malonyl-[acyl-carrier-protein] C-acyltransferase (decarboxylating) | H+ + isovaleryl-ACP + Malonyl-acyl-carrierprotein- => 5-methyl-3-oxo-hexanoyl-ACP + ACP + CO2 | cytosol_0 | 2.3.1.0 | (kb|g.392.peg.3081 or kb|g.392.peg.2136 or kb|g.392.peg.4312 or kb|g.392.peg.299 or kb|g.392.peg.513) and (kb|g.392.peg.4032 or kb|g.392.peg.2043 or kb|g.392.peg.2486) | -
rxn05456_c0: 14-methyl-pentadecanoyl-ACP:[acyl-carrier-protein] transferase | 14-methyl-pentadecanoyl-ACP + CoA <=> ACP + fa6coa | cytosol_0 | 2.3.1.0 | kb|g.392.peg.4419 | -
rxn10219_c0: isohexadecanoyl-1-acylglycerol-3-phosphate O-acyltransferase | 1-isohexadecanoyl-sn-glycerol 3-phosphate + fa6coa => 1,2-diisohexadecanoyl-sn-glycerol 3-phosphate + CoA | cytosol_0 | 2.3.1.51 | kb|g.392.peg.1632 or kb|g.392.peg.5951 or kb|g.392.peg.65 or kb|g.392.peg.4170 | -
rxn10225_c0: isohexadecanoyl-phosphatidate cytidylyltransferase | 1,2-diisohexadecanoyl-sn-glycerol 3-phosphate + CTP <=> CDP-1,2-diisohexadecanoylglycerol + PPi | cytosol_0 | 2.7.7.41 | kb|g.392.peg.449 or kb|g.392.peg.5810 | -
rxn10264_c0: isohexadecanoyl-CDPdiacylglycerol:sn-glycerol-3-phosphate 3-phosphatidyltransferase | CDP-1,2-diisohexadecanoylglycerol + Glycerol-3-phosphate <=> Diisohexadecanoylphosphatidylglycerophosphate + CMP | cytosol_0 | 2.7.8.5 | kb|g.392.peg.1737 or kb|g.392.peg.5129 | -
rxn10231_c0: isohexadecanoyl-CDPdiacylglycerol-serine O-phosphatidyltransferase | CDP-1,2-diisohexadecanoylglycerol + L-Serine => H+ + Diisohexadecanoylphosphatidylserine + CMP | cytosol_0 | 2.7.8.8 | kb|g.392.peg.4317 or kb|g.392.peg.2279 | -
rxn10237_c0: isohexadecanoyl-phosphatidylserine decarboxylase | 2 H+ + Diisohexadecanoylphosphatidylserine <=> Diisohexadecanoylphosphatidylethanolamine + CO2 | cytosol_0 | 4.1.1.65 | kb|g.392.peg.5712 | -
rxn10258_c0: isohexadecanoyl-Diacylglycerol kinase | ATP + 1,2-Diisohexadecanoyl-sn-glycerol <=> 1,2-diisohexadecanoyl-sn-glycerol 3-phosphate + ADP | cytosol_0 | 2.7.1.107 | kb|g.392.peg.306 | -
rxn10210_c0: isohexadecanoyl-glycerol-3-phosphate O-acyltransferase | Glycerol-3-phosphate + fa6coa => 1-isohexadecanoyl-sn-glycerol 3-phosphate + CoA | cytosol_0 | 2.3.1.15 | (kb|g.392.peg.5004 and kb|g.392.peg.4338) or kb|g.392.peg.458 | -
rxn05455_c0: 12-methyl-tridecanoyl-ACP:[acyl-carrier-protein] transferase | 12-methyl-tridecanoyl-ACP + CoA <=> ACP + fa1coa | cytosol_0 | 2.3.1.0 | kb|g.392.peg.4419 | -
rxn10207_c0: isotetradecanoyl-glycerol-3-phosphate O-acyltransferase | Glycerol-3-phosphate + fa1coa => 1-isotetradecanoyl-sn-glycerol 3-phosphate + CoA | cytosol_0 | 2.3.1.15 | (kb|g.392.peg.5004 and kb|g.392.peg.4338) or kb|g.392.peg.458 | -
rxn10216_c0: isotetradecanoyl-1-acylglycerol-3-phosphate O-acyltransferase | 1-isotetradecanoyl-sn-glycerol 3-phosphate + fa1coa => CoA + 1,2-diisotetradecanoyl-sn-glycerol 3-phosphate | cytosol_0 | 2.3.1.51 | kb|g.392.peg.1632 or kb|g.392.peg.5951 or kb|g.392.peg.65 or kb|g.392.peg.4170 | -
rxn10255_c0: isotetradecanoyl-Diacylglycerol kinase | ATP + 1,2-Diisotetradecanoyl-sn-glycerol <=> 1,2-diisotetradecanoyl-sn-glycerol 3-phosphate + ADP | cytosol_0 | 2.7.1.107 | kb|g.392.peg.306 | -
rxn10222_c0: isotetradecanoyl-phosphatidate cytidylyltransferase | 1,2-diisotetradecanoyl-sn-glycerol 3-phosphate + CTP <=> CDP-1,2-diisotetradecanoylglycerol + PPi | cytosol_0 | 2.7.7.41 | kb|g.392.peg.449 or kb|g.392.peg.5810 | -
rxn10261_c0: isotetradecanoyl-CDPdiacylglycerol:sn-glycerol-3-phosphate 3-phosphatidyltransferase | Glycerol-3-phosphate + CDP-1,2-diisotetradecanoylglycerol <=> Diisotetradecanoylphosphatidylglycerophosphate + CMP | cytosol_0 | 2.7.8.5 | kb|g.392.peg.1737 or kb|g.392.peg.5129 | -
rxn10228_c0: isotetradecanoyl-CDPdiacylglycerol-serine O-phosphatidyltransferase | CDP-1,2-diisotetradecanoylglycerol + L-Serine => H+ + Diisotetradecanoylphosphatidylserine + CMP | cytosol_0 | 2.7.8.8 | kb|g.392.peg.4317 or kb|g.392.peg.2279 | -
rxn10234_c0: isotetradecanoyl-phosphatidylserine decarboxylase | 2 H+ + Diisotetradecanoylphosphatidylserine <=> CO2 + Diisotetradecanoylphosphatidylethanolamine | cytosol_0 | 4.1.1.65 | kb|g.392.peg.5712 | -
rxn05451_c0: 12-methyl-tetra-decanoyl-ACP:[acyl-carrier-protein] transferase | 12-methyl-tetra-decanoyl-ACP + CoA <=> ACP + fa4coa | cytosol_0 | 2.3.1.0 | kb|g.392.peg.4419 | -
rxn10209_c0: anteisopentadecanoyl-glycerol-3-phosphate O-acyltransferase | Glycerol-3-phosphate + fa4coa => CoA + 1-anteisopentadecanoyl-sn-glycerol 3-phosphate | cytosol_0 | 2.3.1.15 | (kb|g.392.peg.5004 and kb|g.392.peg.4338) or kb|g.392.peg.458 | -
rxn10218_c0: anteisopentadecanoyl-1-acylglycerol-3-phosphate O-acyltransferase | fa4coa + 1-anteisopentadecanoyl-sn-glycerol 3-phosphate => 1,2-dianteisopentadecanoyl-sn-glycerol 3-phosphate + CoA | cytosol_0 | 2.3.1.51 | kb|g.392.peg.1632 or kb|g.392.peg.5951 or kb|g.392.peg.65 or kb|g.392.peg.4170 | -
rxn10257_c0: anteisopentadecanoyl-Diacylglycerol kinase | ATP + 1,2-Dianteisopentadecanoyl-sn-glycerol <=> 1,2-dianteisopentadecanoyl-sn-glycerol 3-phosphate + ADP | cytosol_0 | 2.7.1.107 | kb|g.392.peg.306 | -
rxn10224_c0: anteisopentadecanoyl-phosphatidate cytidylyltransferase | 1,2-dianteisopentadecanoyl-sn-glycerol 3-phosphate + CTP <=> PPi + CDP-1,2-dianteisopentadecanoylglycerol | cytosol_0 | 2.7.7.41 | kb|g.392.peg.449 or kb|g.392.peg.5810 | -
rxn10230_c0: anteisopentadecanoyl-CDPdiacylglycerol-serine O-phosphatidyltransferase | L-Serine + CDP-1,2-dianteisopentadecanoylglycerol => H+ + Dianteisopentadecanoylphosphatidylserine + CMP | cytosol_0 | 2.7.8.8 | kb|g.392.peg.4317 or kb|g.392.peg.2279 | -
rxn10236_c0: anteisopentadecanoyl-phosphatidylserine decarboxylase | 2 H+ + Dianteisopentadecanoylphosphatidylserine <=> Dianteisopentadecanoylphosphatidylethanolamine + CO2 | cytosol_0 | 4.1.1.65 | kb|g.392.peg.5712 | -
rxn10263_c0: anteisopentadecanoyl-CDPdiacylglycerol:sn-glycerol-3-phosphate 3-phosphatidyltransferase | Glycerol-3-phosphate + CDP-1,2-dianteisopentadecanoylglycerol <=> Dianteisopentadecanoylphosphatidylglycerophosphate + CMP | cytosol_0 | 2.7.8.5 | kb|g.392.peg.1737 or kb|g.392.peg.5129 | -
rxn05358_c0: 2-methylbutanoyl-CoA:[acyl-carrier-protein] transferase | ACP + 2-Methylbutyryl-CoA <=> 2-methylbutyryl-ACP + CoA | cytosol_0 | 2.3.1.0 | kb|g.392.peg.4419 | -
rxn05359_c0: 4-methyl-3-oxo-hexanoyl-ACP:malonyl-[acyl-carrier-protein] C-acyltransferase (decarboxylating) | H+ + 2-methylbutyryl-ACP + Malonyl-acyl-carrierprotein- => 4-methyl-3-oxo-hexanoyl-ACP + ACP + CO2 | cytosol_0 | 2.3.1.0 | (kb|g.392.peg.3081 or kb|g.392.peg.2136 or kb|g.392.peg.4312 or kb|g.392.peg.299 or kb|g.392.peg.513) and (kb|g.392.peg.4032 or kb|g.392.peg.2043 or kb|g.392.peg.2486) | -
rxn05457_c0: tetradecanoyl-ACP:[acyl-carrier-protein] transferase | CoA + Myristoyl-ACP <=> ACP + Myristoyl-CoA | cytosol_0 | 2.3.1.1 | kb|g.392.peg.4419 | -
rxn05454_c0: 15-methyl-hexa-decanoyl-ACP:[acyl-carrier-protein] transferase | 15-methyl-hexa-decanoyl-ACP + CoA <=> ACP + fa11coa | cytosol_0 | 2.3.1.0 | kb|g.392.peg.4419 | -
rxn10214_c0: isoheptadecanoyl-1-acylglycerol-3-phosphate O-acyltransferase | fa11coa + 1-isoheptadecanoyl-sn-glycerol 3-phosphate => 1,2-diisoheptadecanoyl-sn-glycerol 3-phosphate + CoA | cytosol_0 | 2.3.1.51 | kb|g.392.peg.1632 or kb|g.392.peg.5951 or kb|g.392.peg.65 or kb|g.392.peg.4170 | -
rxn10253_c0: isoheptadecanoyl-Diacylglycerol kinase | ATP + 1,2-Diisoheptadecanoyl-sn-glycerol <=> 1,2-diisoheptadecanoyl-sn-glycerol 3-phosphate + ADP | cytosol_0 | 2.7.1.107 | kb|g.392.peg.306 | -
rxn10220_c0: isoheptadecanoyl-phosphatidate cytidylyltransferase | 1,2-diisoheptadecanoyl-sn-glycerol 3-phosphate + CTP <=> CDP-1,2-diisoheptadecanoylglycerol + PPi | cytosol_0 | 2.7.7.41 | kb|g.392.peg.449 or kb|g.392.peg.5810 | -
rxn10226_c0: isoheptadecanoyl-CDPdiacylglycerol-serine O-phosphatidyltransferase | CDP-1,2-diisoheptadecanoylglycerol + L-Serine => H+ + Diisoheptadecanoylphosphatidylserine + CMP | cytosol_0 | 2.7.8.8 | kb|g.392.peg.4317 or kb|g.392.peg.2279 | -
rxn10232_c0: isoheptadecanoyl-phosphatidylserine decarboxylase | 2 H+ + Diisoheptadecanoylphosphatidylserine <=> Diisoheptadecanoylphosphatidylethanolamine + CO2 | cytosol_0 | 4.1.1.65 | kb|g.392.peg.5712 | -
rxn10205_c0: isoheptadecanoyl-glycerol-3-phosphate O-acyltransferase | Glycerol-3-phosphate + fa11coa => 1-isoheptadecanoyl-sn-glycerol 3-phosphate + CoA | cytosol_0 | 2.3.1.15 | (kb|g.392.peg.5004 and kb|g.392.peg.4338) or kb|g.392.peg.458 | -
rxn05360_c0: 4-methyl-3-oxo-hexanoyl-ACP:NADP+ oxidoreductase | 4-methyl-3-oxo-hexanoyl-ACP + H+ + NADPH <=> NADP + 4-methyl-3-hydroxy-hexanoyl-ACP | cytosol_0 | 1.1.1.0 | kb|g.392.peg.2948 or kb|g.392.peg.2818 or kb|g.392.peg.3127 or kb|g.392.peg.1536 or kb|g.392.peg.2856 or kb|g.392.peg.2533 or kb|g.392.peg.1252 or kb|g.392.peg.4065 or kb|g.392.peg.2939 or kb|g.392.peg.985 or kb|g.392.peg.1418 or kb|g.392.peg.1337 or kb|g.392.peg.4056 or kb|g.392.peg.1882 | -
rxn05361_c0: 4-methyl-3-hydroxy-hexanoyl-ACP hydro-lyase | 4-methyl-3-hydroxy-hexanoyl-ACP => H2O + 4-methyl-trans-hex-2-enoyl-ACP | cytosol_0 | 4.2.1.0 | unknown gene | -
rxn05362_c0: 4-methyl-trans-hex-2-enoyl-ACP:NADP+ oxidoreductase (A-specific) | H+ + 4-methyl-trans-hex-2-enoyl-ACP + NADPH => NADP + 4-methyl-hexanoyl-ACP | cytosol_0 | 1.3.1.0 | unknown gene | -
rxn05363_c0: 4-methyl-hexanoyl-ACP:malonyl-[acyl-carrier-protein] C-acyltransferase (decarboxylating) | H+ + Malonyl-acyl-carrierprotein- + 4-methyl-hexanoyl-ACP => ACP + CO2 + 6-methyl-3-oxo-octanoyl-ACP | cytosol_0 | 2.3.1.0 | (kb|g.392.peg.3081 or kb|g.392.peg.2136 or kb|g.392.peg.4312 or kb|g.392.peg.299 or kb|g.392.peg.513) and (kb|g.392.peg.4032 or kb|g.392.peg.2043 or kb|g.392.peg.2486) | -
rxn05364_c0: 6-methyl-3-oxo-octanoyl-ACP:NADP+ oxidoreductase | H+ + 6-methyl-3-oxo-octanoyl-ACP + NADPH <=> 6-methyl-3-hydroxy-octanoyl-ACP + NADP | cytosol_0 | 1.1.1.0 | kb|g.392.peg.2948 or kb|g.392.peg.2818 or kb|g.392.peg.3127 or kb|g.392.peg.1536 or kb|g.392.peg.2856 or kb|g.392.peg.2533 or kb|g.392.peg.1252 or kb|g.392.peg.4065 or kb|g.392.peg.2939 or kb|g.392.peg.985 or kb|g.392.peg.1418 or kb|g.392.peg.1337 or kb|g.392.peg.4056 or kb|g.392.peg.1882 | -
rxn05365_c0: 6-methyl-3-hydroxy-octanoyl-ACP hydro-lyase | 6-methyl-3-hydroxy-octanoyl-ACP => H2O + 6-methyl-trans-oct-2-enoyl-ACP | cytosol_0 | 4.2.1.0 | unknown gene | -
rxn05366_c0: 6-methyl-trans-oct-2-enoyl-ACP:NADP+ oxidoreductase (A-specific) | H+ + 6-methyl-trans-oct-2-enoyl-ACP + NADPH => NADP + 6-methyl-octanoyl-ACP | cytosol_0 | 1.3.1.0 | unknown gene | -
rxn05367_c0: 6-methyl-octanoyl-ACP:malonyl-[acyl-carrier-protein] C-acyltransferase (decarboxylating) | H+ + 6-methyl-octanoyl-ACP + Malonyl-acyl-carrierprotein- => ACP + CO2 + 8-methyl-3-oxo-decanoyl-ACP | cytosol_0 | 2.3.1.0 | (kb|g.392.peg.3081 or kb|g.392.peg.2136 or kb|g.392.peg.4312 or kb|g.392.peg.299 or kb|g.392.peg.513) and (kb|g.392.peg.4032 or kb|g.392.peg.2043 or kb|g.392.peg.2486) | -
rxn05368_c0: 8-methyl-3-oxo-decanoyl-ACP:NADP+ oxidoreductase | H+ + 8-methyl-3-oxo-decanoyl-ACP + NADPH <=> NADP + 8-methyl-3-hydroxy-decanoyl-ACP | cytosol_0 | 1.1.1.0 | kb|g.392.peg.2948 or kb|g.392.peg.2818 or kb|g.392.peg.3127 or kb|g.392.peg.1536 or kb|g.392.peg.2856 or kb|g.392.peg.2533 or kb|g.392.peg.1252 or kb|g.392.peg.4065 or kb|g.392.peg.2939 or kb|g.392.peg.985 or kb|g.392.peg.1418 or kb|g.392.peg.1337 or kb|g.392.peg.4056 or kb|g.392.peg.1882 | -
rxn05369_c0: 8-methyl-3-hydroxy-decanoyl-ACP hydro-lyase | 8-methyl-3-hydroxy-decanoyl-ACP => 8-methyl-trans-dec-2-enoyl-ACP + H2O | cytosol_0 | 4.2.1.0 | unknown gene | -
rxn05370_c0: 8-methyl-trans-dec-2-enoyl-ACP:NADP+ oxidoreductase (A-specific) | 8-methyl-trans-dec-2-enoyl-ACP + H+ + NADPH => 8-methyl-decanoyl-ACP + NADP | cytosol_0 | 1.3.1.0 | unknown gene | -
rxn05371_c0: 8-methyl-decanoyl-ACP:malonyl-[acyl-carrier-protein] C-acyltransferase (decarboxylating) | 8-methyl-decanoyl-ACP + H+ + Malonyl-acyl-carrierprotein- => ACP + CO2 + 10-methyl-3-oxo-dodecanoyl-ACP | cytosol_0 | 2.3.1.0 | (kb|g.392.peg.3081 or kb|g.392.peg.2136 or kb|g.392.peg.4312 or kb|g.392.peg.299 or kb|g.392.peg.513) and (kb|g.392.peg.4032 or kb|g.392.peg.2043 or kb|g.392.peg.2486) | -
rxn05372_c0: 10-methyl-3-oxo-dodecanoyl-ACP:NADP+ oxidoreductase | H+ + 10-methyl-3-oxo-dodecanoyl-ACP + NADPH <=> 10-methyl-3-hydroxy-dodecanoyl-ACP + NADP | cytosol_0 | 1.1.1.0 | kb|g.392.peg.2948 or kb|g.392.peg.2818 or kb|g.392.peg.3127 or kb|g.392.peg.1536 or kb|g.392.peg.2856 or kb|g.392.peg.2533 or kb|g.392.peg.1252 or kb|g.392.peg.4065 or kb|g.392.peg.2939 or kb|g.392.peg.985 or kb|g.392.peg.1418 or kb|g.392.peg.1337 or kb|g.392.peg.4056 or kb|g.392.peg.1882 | -
rxn05373_c0: 10-methyl-3-hydroxy-dodecanoyl-ACP hydro-lyase | 10-methyl-3-hydroxy-dodecanoyl-ACP => H2O + 10-methyl-trans-dodec-2-enoyl-ACP | cytosol_0 | 4.2.1.0 | unknown gene | -
rxn05436_c0: 10-methyl-trans-dodec-2-enoyl-ACP:NAD+ oxidoreductase (A-specific) | H+ + NADH + 10-methyl-trans-dodec-2-enoyl-ACP => 10-methyl-dodecanoyl-ACP + NAD | cytosol_0 | 1.3.1.0 | unknown gene | -
rxn05375_c0: 10-methyl-dodecanoyl-ACP:malonyl-[acyl-carrier-protein] C-acyltransferase (decarboxylating) | 10-methyl-dodecanoyl-ACP + H+ + Malonyl-acyl-carrierprotein- => ACP + CO2 + 12-methyl-3-oxo-tetra-decanoyl-ACP | cytosol_0 | 2.3.1.0 | (kb|g.392.peg.3081 or kb|g.392.peg.2136 or kb|g.392.peg.4312 or kb|g.392.peg.299 or kb|g.392.peg.513) and (kb|g.392.peg.4032 or kb|g.392.peg.2043 or kb|g.392.peg.2486) | -
rxn05376_c0: 12-methyl-3-oxo-tetra-decanoyl-ACP:NADP+ oxidoreductase | H+ + 12-methyl-3-oxo-tetra-decanoyl-ACP + NADPH <=> 12-methyl-3-hydroxy-tetra-decanoyl-ACP + NADP | cytosol_0 | 1.1.1.0 | kb|g.392.peg.2948 or kb|g.392.peg.2818 or kb|g.392.peg.3127 or kb|g.392.peg.1536 or kb|g.392.peg.2856 or kb|g.392.peg.2533 or kb|g.392.peg.1252 or kb|g.392.peg.4065 or kb|g.392.peg.2939 or kb|g.392.peg.985 or kb|g.392.peg.1418 or kb|g.392.peg.1337 or kb|g.392.peg.4056 or kb|g.392.peg.1882 | -
rxn05377_c0: 12-methyl-3-hydroxy-tetra-decanoyl-ACP hydro-lyase | 12-methyl-3-hydroxy-tetra-decanoyl-ACP => H2O + 12-methyl-trans-tetra-dec-2-enoyl-ACP | cytosol_0 | 4.2.1.0 | unknown gene | -
rxn05437_c0: 12-methyl-trans-tetra-dec-2-enoyl-ACP:NAD+ oxidoreductase (A-specific) | H+ + NADH + 12-methyl-trans-tetra-dec-2-enoyl-ACP => 12-methyl-tetra-decanoyl-ACP + NAD | cytosol_0 | 1.3.1.0 | unknown gene | -
rxn05379_c0: 12-methyl-tetra-decanoyl-ACP:malonyl-[acyl-carrier-protein] C-acyltransferase (decarboxylating) | 12-methyl-tetra-decanoyl-ACP + H+ + Malonyl-acyl-carrierprotein- => ACP + CO2 + 14-methyl-3-oxo-hexa-decanoyl-ACP | cytosol_0 | 2.3.1.0 | (kb|g.392.peg.3081 or kb|g.392.peg.2136 or kb|g.392.peg.4312 or kb|g.392.peg.299 or kb|g.392.peg.513) and (kb|g.392.peg.4032 or kb|g.392.peg.2043 or kb|g.392.peg.2486) | -
rxn05380_c0: 14-methyl-3-oxo-hexa-decanoyl-ACP:NADP+ oxidoreductase | H+ + 14-methyl-3-oxo-hexa-decanoyl-ACP + NADPH <=> 14-methyl-3-hydroxy-hexa-decanoyl-ACP + NADP | cytosol_0 | 1.1.1.0 | kb|g.392.peg.2948 or kb|g.392.peg.2818 or kb|g.392.peg.3127 or kb|g.392.peg.1536 or kb|g.392.peg.2856 or kb|g.392.peg.2533 or kb|g.392.peg.1252 or kb|g.392.peg.4065 or kb|g.392.peg.2939 or kb|g.392.peg.985 or kb|g.392.peg.1418 or kb|g.392.peg.1337 or kb|g.392.peg.4056 or kb|g.392.peg.1882 | -
rxn05381_c0: 14-methyl-3-hydroxy-hexa-decanoyl-ACP hydro-lyase | 14-methyl-3-hydroxy-hexa-decanoyl-ACP => 14-methyl-trans-hexa-dec-2-enoyl-ACP + H2O | cytosol_0 | 4.2.1.0 | unknown gene | -